Urea cycle in Enterococcus faecalis ERV103
Subsystem of AGORA2 Enterococcus faecalis ERV103, a genome-scale metabolic model of Enterococcus faecalis ERV103, version 2.01. It holds 5 reactions and 5 genes.

1. L-Glutamate 5-Semialdehyde Dehydratase (Spontaneous)
   L-Glutamate 5-semialdehyde => 1-Pyrroline-5-carboxylate + H2O + H+  (cytosol)
   Rhea 28237; KEGG R03314; MetaNetX MNXR99897

2. Glycine Amidinotransferase, Cytosolic, EC 2.1.4.1
   L-arginine + Glycine <=> guanidinoacetic acid + Ornithine  (cytosol)
   Genes: HMPREF1328_RS14060
   MetaNetX MNXR100312

3. ornithine carbamoyltransferase, EC 2.1.3.3
   Carbamoyl phosphate + Ornithine <=> L-citrulline + H+ + phosphate  (cytosol)
   Genes: 1134785.3.1463_21.peg or 1134785.3.2597_21.peg
   MetaNetX MNXR51003

4. Ornithine Decarboxylase, EC 4.1.1.17
   H+ + Ornithine => CO2 + Putrescine  (cytosol)
   Genes: WP_002382299.1 or HMPREF1328_RS07615
   Rhea 22967; KEGG R00670; MetaNetX MNXR102209

5. Spermidine Synthase, EC 2.5.1.16
   S-Adenosylmethioninamine + Putrescine => 5-Methylthioadenosine + H+ + Spermidine  (cytosol)
   KEGG R01920; MetaNetX MNXR95860

Genes: HMPREF1328_RS14060, 1134785.3.1463_21.peg, 1134785.3.2597_21.peg, WP_002382299.1, HMPREF1328_RS07615